# Phenylalanine, tyrosine and tryptophan biosynthesis - Neisseria meningitidis M04-240196 (serogroup B)
KEGG pathway nmq00400
Organism: Neisseria meningitidis M04-240196 (serogroup B) (Prokaryotes > Bacteria > Betaproteobacteria > Neisseria)
Derived from the reference map by orthology, which does not show that the pathway is active here.
Class: Metabolism > Amino acid metabolism

[Shikimate pathway, phosphoenolpyruvate + erythrose-4P => chorismate (module M00022, complete in this genome)]
Step 1: Phosphoenolpyruvate + D-Erythrose 4-phosphate => 2-Dehydro-3-deoxy-D-arabino-heptonate 7-phosphate. Phosphoenolpyruvate + D-Erythrose 4-phosphate + H2O <=> 2-Dehydro-3-deoxy-D-arabino-heptonate 7-phosphate + Orthophosphate (R01826, EC 2.5.1.54). Catalysed by 3-deoxy-7-phosphoheptulonate synthase: aroG (NMBM04240196_0315).
Step 2: 2-Dehydro-3-deoxy-D-arabino-heptonate 7-phosphate => 3-Dehydroquinate. 2-Dehydro-3-deoxy-D-arabino-heptonate 7-phosphate <=> 3-Dehydroquinate + Orthophosphate (R03083, EC 4.2.3.4). Catalysed by 3-dehydroquinate synthase: aroB (NMBM04240196_1756).
Step 3: 3-Dehydroquinate <=> 3-Dehydroshikimate. 3-Dehydroquinate <=> 3-Dehydroshikimate + H2O (R03084, EC 4.2.1.10). Catalysed by 3-dehydroquinate dehydratase I: aroD (NMBM04240196_0770).
Step 4: 3-Dehydroshikimate <=> Shikimate. Shikimate + NADP+ <=> 3-Dehydroshikimate + NADPH + H+ (R02413, EC 1.1.1.25). Catalysed by shikimate dehydrogenase: aroE (NMBM04240196_0366).
Step 5: Shikimate => Shikimate 3-phosphate. ATP + Shikimate <=> ADP + Shikimate 3-phosphate (R02412, EC 2.7.1.71). Catalysed by shikimate kinase: aroK (NMBM04240196_1755).
Step 6: Shikimate 3-phosphate <=> 5-O-(1-Carboxyvinyl)-3-phosphoshikimate. Phosphoenolpyruvate + Shikimate 3-phosphate <=> Orthophosphate + 5-O-(1-Carboxyvinyl)-3-phosphoshikimate (R03460, EC 2.5.1.19). Catalysed by 3-phosphoshikimate 1-carboxyvinyltransferase: aroA (NMBM04240196_0785).
Step 7: 5-O-(1-Carboxyvinyl)-3-phosphoshikimate => Chorismate. 5-O-(1-Carboxyvinyl)-3-phosphoshikimate <=> Chorismate + Orthophosphate (R01714, EC 4.2.3.5). Catalysed by chorismate synthase: aroC (NMBM04240196_0551).

[Tryptophan biosynthesis, chorismate => tryptophan (module M00023, complete in this genome)]
Step 1: Chorismate => Anthranilate. Chorismate + Ammonia <=> Anthranilate + Pyruvate + H2O (R00985, EC 4.1.3.27). Catalysed by anthranilate synthase component I: trpE (NMBM04240196_1139); anthranilate synthase component II: pabA (NMBM04240196_1197). Alternatively: Chorismate + L-Glutamine <=> Anthranilate + Pyruvate + L-Glutamate (R00986, EC 4.1.3.27). Catalysed by anthranilate synthase component I: trpE; anthranilate synthase component II: pabA.
Step 2: Anthranilate <=> N-(5-Phospho-D-ribosyl)anthranilate. N-(5-Phospho-D-ribosyl)anthranilate + Diphosphate <=> Anthranilate + 5-Phospho-alpha-D-ribose 1-diphosphate (R01073, EC 2.4.2.18). Catalysed by anthranilate phosphoribosyltransferase: trpD (NMBM04240196_1196).
Step 3: N-(5-Phospho-D-ribosyl)anthranilate <=> 1-(2-Carboxyphenylamino)-1-deoxy-D-ribulose 5-phosphate (R03509, EC 5.3.1.24). Catalysed by phosphoribosylanthranilate isomerase: trpF (NMBM04240196_1478).
Step 4: 1-(2-Carboxyphenylamino)-1-deoxy-D-ribulose 5-phosphate <=> Indoleglycerol phosphate. 1-(2-Carboxyphenylamino)-1-deoxy-D-ribulose 5-phosphate <=> Indoleglycerol phosphate + CO2 + H2O (R03508, EC 4.1.1.48). Catalysed by indole-3-glycerol phosphate synthase: trpC (NMBM04240196_0282).
Step 5: Indoleglycerol phosphate <=> L-Tryptophan. L-Serine + Indoleglycerol phosphate <=> L-Tryptophan + D-Glyceraldehyde 3-phosphate + H2O (R02722, EC 4.2.1.20). Catalysed by tryptophan synthase alpha chain: trpA (NMBM04240196_1489); tryptophan synthase beta chain: trpB (NMBM04240196_1467).

[Phenylalanine biosynthesis, chorismate => phenylpyruvate => phenylalanine (module M00024, complete in this genome)]
Step 1: Chorismate <=> Prephenate (R01715, EC 5.4.99.5). Catalysed by chorismate mutase / prephenate dehydratase: pheA (NMBM04240196_0452).
Step 2: Prephenate => Phenylpyruvate. Prephenate <=> Phenylpyruvate + H2O + CO2 (R01373, EC 4.2.1.51). Catalysed by chorismate mutase / prephenate dehydratase: pheA.
Step 3: Phenylpyruvate <=> L-Phenylalanine. L-Phenylalanine + 2-Oxoglutarate <=> Phenylpyruvate + L-Glutamate (R00694, EC 2.6.1.1, 2.6.1.57, 2.6.1.9). Catalysed by aspartate aminotransferase: aspC (NMBM04240196_1625); histidinol-phosphate aminotransferase: hisC (NMBM04240196_0646); aromatic-amino-acid transaminase: tyrB (NMBM04240196_0553).

[Tyrosine biosynthesis, chorismate => HPP => tyrosine (module M00025, complete in this genome)]
Step 1: Chorismate <=> Prephenate. Reaction R01715 (pheA), as in step 1 of module M00024.
Step 2: Prephenate <=> 3-(4-Hydroxyphenyl)pyruvate. Prephenate + NAD+ <=> 3-(4-Hydroxyphenyl)pyruvate + CO2 + NADH + H+ (R01728, EC 1.3.1.12). Catalysed by prephenate dehydrogenase: NMBM04240196_0447.
Step 3: 3-(4-Hydroxyphenyl)pyruvate <=> L-Tyrosine. L-Tyrosine + 2-Oxoglutarate <=> 3-(4-Hydroxyphenyl)pyruvate + L-Glutamate (R00734, EC 2.6.1.1, 2.6.1.57, 2.6.1.9). Catalysed by aspartate aminotransferase: aspC; histidinol-phosphate aminotransferase: hisC; aromatic-amino-acid transaminase: tyrB.

[Further reactions]
* Prephenate => L-Arogenate. Oxaloacetate + L-Arogenate <=> L-Aspartate + Prephenate (R01731, EC 2.6.1.57). Catalysed by aromatic-amino-acid transaminase: tyrB.
* L-Arogenate => L-Phenylalanine. L-Arogenate <=> L-Phenylalanine + H2O + CO2 (R00691, EC 4.2.1.51). Catalysed by chorismate mutase / prephenate dehydratase: pheA.
* Indoleglycerol phosphate <=> Indole. Indoleglycerol phosphate <=> Indole + D-Glyceraldehyde 3-phosphate (R02340, EC 4.2.1.20). Catalysed by tryptophan synthase alpha chain: trpA; tryptophan synthase beta chain: trpB.
* Indole => L-Tryptophan. L-Serine + Indole <=> L-Tryptophan + H2O (R00674, EC 4.2.1.20). Catalysed by tryptophan synthase alpha chain: trpA; tryptophan synthase beta chain: trpB.

[Modules complete in this genome]
* Shikimate pathway, phosphoenolpyruvate + erythrose-4P => chorismate (M00022)
* Tryptophan biosynthesis, chorismate => tryptophan (M00023)
* Phenylalanine biosynthesis, chorismate => phenylpyruvate => phenylalanine (M00024)
* Tyrosine biosynthesis, chorismate => HPP => tyrosine (M00025)
